Ether lipid metabolism in Homo sapiens
Subsystem of human (SysBioChalmers/EnzymeConstrained_humanModels), a genome-scale metabolic model of Homo sapiens. It holds 15 reactions and 48 genes.

1. HMR_0703, EC 1.2.1.2
   2 H+ + 2 NADPH + palmitoyl-CoA → CoA + hexadecanol + 2 NADP+  (peroxisome)
   Genes: (FAR2) or (FAR1)

2. HMR_0706, EC 2.3.1.42
   1-palmitoyl-dihydroxyacetone-phosphate + hexadecanol → GO3P + palmitate  (peroxisome)
   Genes: GNPAT

3. HMR_0705, EC 2.3.1.42
   DHAP + palmitoyl-CoA → 1-palmitoyl-dihydroxyacetone-phosphate + CoA  (peroxisome)
   Genes: GNPAT

4. HMR_0708, EC 2.3.1.42
   GO3P + H+ + NADPH → 1-hexadecylglycerol-3-phosphate + NADP+  (cytosol)
   Genes: GNPAT

5. HMR_7598, EC 3.1.3.4
   2-acyl-1-alkyl-sn-glycero-3-phosphate + H2O → 1-alkyl-2-acylglycerol + Pi  (cytosol)
   Genes: (PLPP1) or (LPIN2) or (PLPPR2) or (PLPPR4) or (PLPPR3) or (LPIN3) or (LPIN1) or (PLPP2) or (PLPP5) or (PLPP3) or (PLPP4)

6. HMR_7600, EC 2.7.8.2
   1-alkyl-2-acylglycerol + CDP-choline → 1-radyl-2-acyl-sn-glycero-3-phosphocholine + CMP  (cytosol)
   Genes: (CHPT1) or (CEPT1)

7. HMR_7615, EC 3.1.1.4
   1-radyl-2-acyl-sn-glycero-3-phosphocholine + H2O → 1-organyl-2-lyso-sn-glycero-3-phosphocholine + fatty acid-LD-TG2 pool  (cytosol)
   Genes: (PLA2G10) or (PLA2G3) or (PLA2G4C) or (PLA2G4A) or (PLA2G2D) or (PLA2G12A) or (PLA2G5) or (PLA2G12B) or (PLA2G2F) or (PLA2G4D) or (PLB1) or (PLA2G4F) or (JMJD7-PLA2G4B) or (PLA2G1B) or (PLAAT3 [PLA2G16]) or (PLA2G6) or (PLA2G2C) or (PLA2G4E) or (PLA2G2A) or (PLA2G2E) or (PLA2G4B)

8. HMR_7614, EC 2.3.1.23
   1-organyl-2-lyso-sn-glycero-3-phosphocholine + acyl-CoA-LD-TG2 pool → 1-radyl-2-acyl-sn-glycero-3-phosphocholine + CoA  (cytosol)
   Genes: (LPCAT2) or (LPCAT3) or (LPCAT1) or (LPCAT4)

9. HMR_7604, EC 2.7.8.1
   1-alkenyl-2-acylglycerol + CDP-ethanolamine ⇌ CMP + O-1-alk-1-enyl-2-acyl-sn-glycero-3-phosphoethanolamine  (cytosol)
   Genes: (CEPT1) or (SELENOI)

10. HMR_7603, EC 3.1.1.4
   H2O + O-1-alk-1-enyl-2-acyl-sn-glycero-3-phosphoethanolamine → 1-(1-alkenyl)-sn-glycero-3-phosphoethanolamine + fatty acid-LD-TG2 pool  (cytosol)
   Genes: (PLA2G10) or (PLA2G3) or (PLA2G4C) or (PLA2G4A) or (PLA2G2D) or (PLA2G12A) or (PLA2G5) or (PLA2G12B) or (PLA2G2F) or (PLA2G4D) or (PLB1) or (PLA2G4F) or (JMJD7-PLA2G4B) or (PLA2G1B) or (PLAAT3 [PLA2G16]) or (PLA2G6) or (PLA2G2C) or (PLA2G4E) or (PLA2G2A) or (PLA2G2E) or (PLA2G4B)

11. HMR_7602, EC 2.3.1.23
   1-(1-alkenyl)-sn-glycero-3-phosphoethanolamine + acyl-CoA-LD-TG2 pool → CoA + O-1-alk-1-enyl-2-acyl-sn-glycero-3-phosphoethanolamine  (cytosol)
   Genes: (LPCAT2) or (LPCAT3) or (LPCAT1) or (LPCAT4)

12. HMR_7605, EC 3.1.4.4
   H2O + O-1-alk-1-enyl-2-acyl-sn-glycero-3-phosphoethanolamine → 2-acyl-1-(1-alkenyl)-sn-glycero-3-phosphate + ethanolamine  (cytosol)
   Genes: (PLD1) or (PLD3) or (PLD2) or (PLD4)

13. HMR_7606, EC 3.1.4.38
   1-(1-alkenyl)-sn-glycero-3-phosphoethanolamine + H2O → 1-(1-alkenyl)-sn-glycerol + ethanolamine-phosphate  (cytosol)
   Genes: ENPP6

14. HMR_7607, EC 3.1.4.39
   1-(1-alkenyl)-sn-glycero-3-phosphoethanolamine + H2O → 1-(1-alkenyl)-sn-glycero-3-phosphate + ethanolamine  (cytosol)
   Genes: ENPP2

15. HMR_7610, EC 2.7.8.2
   1-alkyl-2-acetyl-sn-glycerol + CDP-choline ⇌ 2-acetyl-1-alkyl-sn-glycero-3-phosphocholine + CMP  (cytosol)
   Genes: (CHPT1) or (CEPT1)

Genes: FAR2, FAR1, GNPAT, PLPP1, LPIN2, PLPPR2, PLPPR4, PLPPR3, LPIN3, LPIN1, PLPP2, PLPP5, PLPP3, PLPP4, CHPT1, CEPT1, LPCAT2, LPCAT3, LPCAT1, LPCAT4, PLA2G10, PLA2G3, PLA2G4C, PLA2G4A, PLA2G2D, PLA2G12A, PLA2G5, PLA2G12B, PLA2G2F, PLA2G4D, PLB1, PLA2G4F, JMJD7-PLA2G4B, PLA2G1B, PLAAT3, PLA2G6, PLA2G2C, PLA2G4E, PLA2G2A, PLA2G2E, PLA2G4B, SELENOI, PLD1, PLD3, PLD2, PLD4, ENPP6, ENPP2